Histidine metabolism in Treponema succinifaciens (strain ATCC 33096 / DSM 2489 / 6091)
Subsystem of Path2Models BMID000000141565, a genome-scale metabolic model of Treponema succinifaciens (strain ATCC 33096 / DSM 2489 / 6091). It holds 10 reactions and 17 genes.
The model assigns no subsystems; reactions are grouped by the KEGG pathway of their KEGG reaction, so a group may be only a fragment of its pathway. Arrows are two-way because the pipeline did not curate directions.

1. 1-(5-phospho-D-ribosyl)-ATP:diphosphate phospho-alpha-D-ribosyl-transferase (MNXR55088_i), EC 2.4.2.17
   ATP + 5-phosphoribosyl diphosphate <-> diphosphate(3-) + 1-(5-phospho-D-ribosyl)-ATP  (intracellular)
   Genes: hisG [Tresu_2531] or MetaCyc_GHSS_2587_MONOMER

2. Phosphoribosyl-ATP pyrophosphohydrolase (MNXR4426_i), EC 3.6.1.31
   H(+) + diphosphate(3-) + 1-(5-phosphoribosyl)-5'-AMP <-> 1-(5-phospho-D-ribosyl)-ATP + H2O  (intracellular)
   Genes: hisIE [Tresu_2483] or MetaCyc_GHSS_2539_MONOMER

3. 5-Amino-2-oxopentanoate:2-oxoglutarate aminotransferase (MNXR31722_i), EC 2.6.1.9
   3-(imidazol-4-yl)-2-oxopropyl phosphate(2-) + L-glutamate <-> L-histidinol phosphate(1-) + 2-oxoglutarate  (intracellular)
   Genes: hisC [Tresu_0419] or MetaCyc_GHSS_422_MONOMER or MetaCyc_GHSS_1512_MONOMER

4. L-Histidinol-phosphate phosphohydrolase (MNXR2969_i), EC 3.1.3.15
   L-histidinol(1+) + phosphate <-> L-histidinol phosphate(1-) + H2O  (intracellular)
   Genes: TRESU_RS00630 [Tresu_0122] or TRESU_RS12350 [Tresu_2417] or MetaCyc_GHSS_2586_MONOMER

5. D-erythro-1-(Imidazol-4-yl)glycerol 3-phosphate hydro-lyase (MNXR3090_i), EC 4.2.1.19
   3-(imidazol-4-yl)-2-oxopropyl phosphate(2-) + H2O <-> D-erythro-1-(imidazol-4-yl)glycerol 3-phosphate(2-)  (intracellular)
   Genes: TRESU_RS12925 [Tresu_2530] or MetaCyc_GHSS_2586_MONOMER

6. R04558 (MNXR31741_i), EC 2.4.2.-, 4.1.3.-
   H(+) + D-erythro-1-(imidazol-4-yl)glycerol 3-phosphate(2-) + 5-amino-1-(5-phospho-D-ribosyl)imidazole-4-carboxamide(2-) + L-glutamate <-> 5-[(5-phospho-1-deoxy-D-ribulos-1-ylimino)methylamino]-1-(5-phospho-D-ribosyl)imidazole-4-carboxamide + L-glutamine zwitterion  (intracellular)
   Genes: hisF [Tresu_0489] or hisH [Tresu_0488] or MetaCyc_GHSS_497_MONOMER or MetaCyc_GHSS_498_MONOMER

7. N-(5'-Phospho-D-ribosylformimino)-5-amino-1- (5''-phospho-D-ribosyl)-4-imidazolecarboxamide ketol-isomerase (MNXR4439_i), EC 5.3.1.16
   1-(5-phospho-D-ribosyl)-5-[(5-phospho-D-ribosylamino)methylideneamino]imidazole-4-carboxamide(4-) <-> 5-[(5-phospho-1-deoxy-D-ribulos-1-ylimino)methylamino]-1-(5-phospho-D-ribosyl)imidazole-4-carboxamide  (intracellular)
   Genes: MetaCyc_GHSS_2539_MONOMER

8. 1-(5-phospho-D-ribosyl)-AMP 1,6-hydrolase (MNXR4424_i), EC 3.5.4.19
   1-(5-phospho-D-ribosyl)-5-[(5-phospho-D-ribosylamino)methylideneamino]imidazole-4-carboxamide(4-) <-> 1-(5-phosphoribosyl)-5'-AMP + H2O  (intracellular)
   Genes: hisIE [Tresu_2483] or MetaCyc_GHSS_2539_MONOMER

9. L-histidinal:NAD+ oxidoreductase (MNXR59227_i), EC 1.1.1.23
   H2O + L-histidinal + NAD(+) <-> 2 H(+) + NADH(2-) + L-histidine zwitterion  (intracellular)
   Genes: hisD [Tresu_0070] or MetaCyc_GHSS_72_MONOMER

10. L-Histidinol:NAD+ oxidoreductase (MNXR58251_i), EC 1.1.1.23
   H(+) + NADH(2-) + L-histidinal <-> L-histidinol(1+) + NAD(+)  (intracellular)
   Genes: hisD [Tresu_0070] or MetaCyc_GHSS_72_MONOMER

Genes: hisG, MetaCyc_GHSS_2587_MONOMER, hisD, MetaCyc_GHSS_72_MONOMER, TRESU_RS00630, TRESU_RS12350, MetaCyc_GHSS_2586_MONOMER, hisC, MetaCyc_GHSS_422_MONOMER, MetaCyc_GHSS_1512_MONOMER, TRESU_RS12925, hisIE, MetaCyc_GHSS_2539_MONOMER, hisF, hisH, MetaCyc_GHSS_497_MONOMER, MetaCyc_GHSS_498_MONOMER